Fatty acid synthesis in Streptococcus agalactiae GB00963
Subsystem of AGORA2 Streptococcus agalactiae GB00963, a genome-scale metabolic model of Streptococcus agalactiae GB00963, version 2.01. It holds 120 reactions and 9 genes.

- 10-methyl-undecanoyl-ACP + H+ + Malonyl-[acyl-carrier protein] => 12-methyl-3-oxo-tridecanoyl-ACP + acyl carrier protein + CO2 in the cytosol. 10-methyl-undecanoyl-ACPmalonyl-[acyl-carrier-protein] C-acyltransferase (decarboxylating) (EC 2.3.1.41), encoded by SAG0372_RS0110240 and (SAG0372_RS0110215 or SAG0372_RS0107690). MetaNetX MNXR47572.
- 12-methyl-3-oxo-tridecanoyl-ACP + H+ + NADPH <=> 12-methyl-3-hydroxy-tridecanoyl-ACP + NADP+ in the cytosol. 12-methyl-3-oxo-tridecanoyl-ACPNADP+ oxidoreductase (EC 1.1.1.100), encoded by SAG0372_RS0110220 or SAG0372_RS0107725. MetaNetX MNXR27700.
- 12-methyl-tridecanoyl-ACP + H+ + Malonyl-[acyl-carrier protein] => 14-methyl-3-oxo-pentadecanoyl-ACP + acyl carrier protein + CO2 in the cytosol. 12-methyl-tridecanoyl-ACPmalonyl-[acyl-carrier-protein] C-acyltransferase (decarboxylating) (EC 2.3.1.41), encoded by SAG0372_RS0110240 and (SAG0372_RS0110215 or SAG0372_RS0107690). MetaNetX MNXR47573.
- 14-methyl-3-oxo-pentadecanoyl-ACP + H+ + NADPH <=> 14-methyl-3-hydroxy-pentadecanoyl-ACP + NADP+ in the cytosol. 14-methyl-3-oxo-pentadecanoyl-ACPNADP+ oxidoreductase (EC 1.1.1.100), encoded by SAG0372_RS0107725 or SAG0372_RS0110220. MetaNetX MNXR27704.
- 2-methylpropionyl-ACP,isobutyryl-ACP + H+ + Malonyl-[acyl-carrier protein] => 4-methyl-3-oxo-pentanoyl-ACP + acyl carrier protein + CO2 in the cytosol. 2-methylpropionyl-ACPmalonyl-[acyl-carrier-protein] C-acyltransferase (decarboxylating) (EC 2.3.1.41), encoded by SAG0372_RS0110240 and (SAG0372_RS0107690 or SAG0372_RS0110215). MetaNetX MNXR47568.
- 4-methyl-3-oxo-pentanoyl-ACP + H+ + NADPH <=> 4-methyl-3-hydroxy-pentanoyl-ACP + NADP+ in the cytosol. 4-methyl-3-oxo-pentanoyl-ACPNADP+ oxidoreductase (EC 1.1.1.100), encoded by SAG0372_RS0107725 or SAG0372_RS0110220. MetaNetX MNXR27684.
- 3-methylbutanoyl-ACP,isovaleryl-ACP + H+ + Malonyl-[acyl-carrier protein] => 5-methyl-3-oxo-hexanoyl-ACP + acyl carrier protein + CO2 in the cytosol. 3-methylbutanoyl-ACPmalonyl-[acyl-carrier-protein] C-acyltransferase (decarboxylating) (EC 2.3.1.41), encoded by (SAG0372_RS0110215 or SAG0372_RS0107690) and SAG0372_RS0110240. MetaNetX MNXR47561.
- 5-methyl-3-oxo-hexanoyl-ACP + H+ + NADPH <=> 5-methyl-3-hydroxy-hexanoyl-ACP + NADP+ in the cytosol. 5-methyl-3-oxo-hexanoyl-ACPNADP+ oxidoreductase (EC 1.1.1.100), encoded by SAG0372_RS0107725 or SAG0372_RS0110220. MetaNetX MNXR27659.
- 5-methyl-3-hydroxy-hexanoyl-ACP => 5-methyl-trans-hex-2-enoyl-ACP + H2O in the cytosol. 5-methyl-3-hydroxy-hexanoyl-ACP hydro-lyase (EC 4.2.1.59), no gene assigned. MetaNetX MNXR27660.
- 5-methyl-trans-hex-2-enoyl-ACP + H+ + NADH => 5-methyl-hexanoyl-ACP + NAD+ in the cytosol. 5-methyl-trans-hex-2-enoyl-ACPNAD+ oxidoreductase (A-specific) (EC 1.3.1.9), no gene assigned. MetaNetX MNXR27713.
- 5-methyl-hexanoyl-ACP + H+ + Malonyl-[acyl-carrier protein] => 7-methyl-3-oxo-octanoyl-ACP + acyl carrier protein + CO2 in the cytosol. 5-methyl-hexanoyl-ACPmalonyl-[acyl-carrier-protein] C-acyltransferase (decarboxylating) (EC 2.3.1.41), encoded by SAG0372_RS0110240 and (SAG0372_RS0110215 or SAG0372_RS0107690). MetaNetX MNXR47562.
- 7-methyl-3-oxo-octanoyl-ACP + H+ + NADPH <=> 7-methyl-3-hydroxy-octanoyl-ACP + NADP+ in the cytosol. 7-methyl-3-oxo-octanoyl-ACPNADP+ oxidoreductase (EC 1.1.1.100), encoded by SAG0372_RS0107725 or SAG0372_RS0110220. MetaNetX MNXR27663.
- 7-methyl-3-hydroxy-octanoyl-ACP => 7-methyl-trans-oct-2-enoyl-ACP + H2O in the cytosol. 7-methyl-3-hydroxy-octanoyl-ACP hydro-lyase (EC 4.2.1.59), no gene assigned. MetaNetX MNXR27664.
- 7-methyl-trans-oct-2-enoyl-ACP + H+ + NADH => 7-methyl-octanoyl-ACP + NAD+ in the cytosol. 7-methyl-trans-oct-2-enoyl-ACPNAD+ oxidoreductase (A-specific) (EC 1.3.1.9), no gene assigned. MetaNetX MNXR27714.
- 7-methyl-octanoyl-ACP + H+ + Malonyl-[acyl-carrier protein] => 9-methyl-3-oxo-decanoyl-ACP + acyl carrier protein + CO2 in the cytosol. 7-methyl-octanoyl-ACPmalonyl-[acyl-carrier-protein] C-acyltransferase (decarboxylating) (EC 2.3.1.41), encoded by SAG0372_RS0110240 and (SAG0372_RS0107690 or SAG0372_RS0110215). MetaNetX MNXR47563.
- 9-methyl-3-oxo-decanoyl-ACP + H+ + NADPH <=> 9-methyl-3-hydroxy-decanoyl-ACP + NADP+ in the cytosol. 9-methyl-3-oxo-decanoyl-ACPNADP+ oxidoreductase (EC 1.1.1.100), encoded by SAG0372_RS0107725 or SAG0372_RS0110220. MetaNetX MNXR27667.
- 9-methyl-3-hydroxy-decanoyl-ACP => 9-methyl-trans-dec-2-enoyl-ACP + H2O in the cytosol. 9-methyl-3-hydroxy-decanoyl-ACP hydro-lyase (EC 4.2.1.59), no gene assigned. MetaNetX MNXR27668.
- 9-methyl-trans-dec-2-enoyl-ACP + H+ + NADH => 9-methyl-decanoyl-ACP + NAD+ in the cytosol. 9-methyl-trans-dec-2-enoyl-ACPNAD+ oxidoreductase (A-specific) (EC 1.3.1.9), no gene assigned. MetaNetX MNXR27715.
- 9-methyl-decanoyl-ACP + H+ + Malonyl-[acyl-carrier protein] => 11-methyl-3-oxo-dodecanoyl-ACP + acyl carrier protein + CO2 in the cytosol. 9-methyl-decanoyl-ACPmalonyl-[acyl-carrier-protein] C-acyltransferase (decarboxylating) (EC 2.3.1.41), encoded by SAG0372_RS0110240 and (SAG0372_RS0107690 or SAG0372_RS0110215). MetaNetX MNXR47564.
- 11-methyl-3-oxo-dodecanoyl-ACP + H+ + NADPH <=> 11-methyl-3-hydroxy-dodecanoyl-ACP + NADP+ in the cytosol. 11-methyl-3-oxo-dodecanoyl-ACPNADP+ oxidoreductase (EC 1.1.1.100), encoded by SAG0372_RS0110220 or SAG0372_RS0107725. MetaNetX MNXR27671.
- 11-methyl-3-hydroxy-dodecanoyl-ACP => 11-methyl-trans-dodec-2-enoyl-ACP + H2O in the cytosol. 11-methyl-3-hydroxy-dodecanoyl-ACP hydro-lyase (EC 4.2.1.59), no gene assigned. MetaNetX MNXR27672.
- 11-methyl-trans-dodec-2-enoyl-ACP + H+ + NADH => 11-methyl-dodecanoyl-ACP + NAD+ in the cytosol. 11-methyl-trans-dodec-2-enoyl-ACPNAD+ oxidoreductase (A-specific) (EC 1.3.1.9), no gene assigned. MetaNetX MNXR27716.
- 11-methyl-dodecanoyl-ACP + H+ + Malonyl-[acyl-carrier protein] => 13-methyl-3-oxo-tetra-decanoyl-ACP + acyl carrier protein + CO2 in the cytosol. 11-methyl-dodecanoyl-ACPmalonyl-[acyl-carrier-protein] C-acyltransferase (decarboxylating) (EC 2.3.1.41), encoded by SAG0372_RS0110240 and (SAG0372_RS0110215 or SAG0372_RS0107690). MetaNetX MNXR47565.
- 13-methyl-3-oxo-tetra-decanoyl-ACP + H+ + NADPH <=> 13-methyl-3-hydroxy-tetra-decanoyl-ACP + NADP+ in the cytosol. 13-methyl-3-oxo-tetra-decanoyl-ACPNADP+ oxidoreductase (EC 1.1.1.100), encoded by SAG0372_RS0110220 or SAG0372_RS0107725. MetaNetX MNXR27675.
- 13-methyl-3-hydroxy-tetra-decanoyl-ACP => 13-methyl-trans-tetra-dec-2-enoyl-ACP + H2O in the cytosol. 13-methyl-3-hydroxy-tetra-decanoyl-ACP hydro-lyase (EC 4.2.1.59), no gene assigned. MetaNetX MNXR27676.
- 13-methyl-trans-tetra-dec-2-enoyl-ACP + H+ + NADH => 13-methyl-tetra-decanoyl-ACP + NAD+ in the cytosol. 13-methyl-trans-tetra-dec-2-enoyl-ACPNAD+ oxidoreductase (A-specific) (EC 1.3.1.9), no gene assigned. MetaNetX MNXR27717.
- 13-methyl-tetra-decanoyl-ACP + H+ + Malonyl-[acyl-carrier protein] => 15-methyl-3-oxo-hexa-decanoyl-ACP + acyl carrier protein + CO2 in the cytosol. 13-methyl-tetra-decanoyl-ACPmalonyl-[acyl-carrier-protein] C-acyltransferase (decarboxylating) (EC 2.3.1.41), encoded by SAG0372_RS0110240 and (SAG0372_RS0110215 or SAG0372_RS0107690). MetaNetX MNXR47566.
- 15-methyl-3-oxo-hexa-decanoyl-ACP + H+ + NADPH <=> 15-methyl-3-hydroxy-hexa-decanoyl-ACP + NADP+ in the cytosol. 15-methyl-3-oxo-hexa-decanoyl-ACPNADP+ oxidoreductase (EC 1.1.1.100), encoded by SAG0372_RS0107725 or SAG0372_RS0110220. MetaNetX MNXR27679.
- 15-methyl-3-hydroxy-hexa-decanoyl-ACP => 15-methyl-trans-hexa-dec-2-enoyl-ACP + H2O in the cytosol. 15-methyl-3-hydroxy-hexa-decanoyl-ACP hydro-lyase (EC 4.2.1.59), no gene assigned. MetaNetX MNXR27680.
- 15-methyl-trans-hexa-dec-2-enoyl-ACP + H+ + NADH => 15-methyl-hexa-decanoyl-ACP + NAD+ in the cytosol. 15-methyl-trans-hexa-dec-2-enoyl-ACPNAD+ oxidoreductase (A-specific) (EC 1.3.1.9), no gene assigned. MetaNetX MNXR27718.
- 2-methylbutanoyl-ACP,2-methylbutyryl-ACP + H+ + Malonyl-[acyl-carrier protein] => 4-methyl-3-oxo-hexanoyl-ACP + acyl carrier protein + CO2 in the cytosol. 4-methyl-3-oxo-hexanoyl-ACPmalonyl-[acyl-carrier-protein] C-acyltransferase (decarboxylating) (EC 2.3.1.41), encoded by (SAG0372_RS0110215 or SAG0372_RS0107690) and SAG0372_RS0110240. MetaNetX MNXR47554.
- 4-methyl-3-oxo-hexanoyl-ACP + H+ + NADPH <=> 4-methyl-3-hydroxy-hexanoyl-ACP + NADP+ in the cytosol. 4-methyl-3-oxo-hexanoyl-ACPNADP+ oxidoreductase (EC 1.1.1.100), encoded by SAG0372_RS0107725 or SAG0372_RS0110220. MetaNetX MNXR27634.
- 4-methyl-3-hydroxy-hexanoyl-ACP => 4-methyl-trans-hex-2-enoyl-ACP + H2O in the cytosol. 4-methyl-3-hydroxy-hexanoyl-ACP hydro-lyase (EC 4.2.1.59), no gene assigned. MetaNetX MNXR27635.
- 4-methyl-trans-hex-2-enoyl-ACP + H+ + NADH => 4-methyl-hexanoyl-ACP + NAD+ in the cytosol. 4-methyl-trans-hex-2-enoyl-ACPNAD+ oxidoreductase (A-specific) (EC 1.3.1.9), no gene assigned. MetaNetX MNXR27707.
- 4-methyl-hexanoyl-ACP + H+ + Malonyl-[acyl-carrier protein] => 6-methyl-3-oxo-octanoyl-ACP + acyl carrier protein + CO2 in the cytosol. 4-methyl-hexanoyl-ACPmalonyl-[acyl-carrier-protein] C-acyltransferase (decarboxylating) (EC 2.3.1.41), encoded by SAG0372_RS0110240 and (SAG0372_RS0107690 or SAG0372_RS0110215). MetaNetX MNXR47555.
- 6-methyl-3-oxo-octanoyl-ACP + H+ + NADPH <=> 6-methyl-3-hydroxy-octanoyl-ACP + NADP+ in the cytosol. 6-methyl-3-oxo-octanoyl-ACPNADP+ oxidoreductase (EC 1.1.1.100), encoded by SAG0372_RS0107725 or SAG0372_RS0110220. MetaNetX MNXR27638.
- 6-methyl-3-hydroxy-octanoyl-ACP => 6-methyl-trans-oct-2-enoyl-ACP + H2O in the cytosol. 6-methyl-3-hydroxy-octanoyl-ACP hydro-lyase (EC 4.2.1.59), no gene assigned. MetaNetX MNXR27639.
- 6-methyl-trans-oct-2-enoyl-ACP + H+ + NADH => 6-methyl-octanoyl-ACP + NAD+ in the cytosol. 6-methyl-trans-oct-2-enoyl-ACPNAD+ oxidoreductase (A-specific) (EC 1.3.1.9), no gene assigned. MetaNetX MNXR27708.
- 6-methyl-octanoyl-ACP + H+ + Malonyl-[acyl-carrier protein] => 8-methyl-3-oxo-decanoyl-ACP + acyl carrier protein + CO2 in the cytosol. 6-methyl-octanoyl-ACPmalonyl-[acyl-carrier-protein] C-acyltransferase (decarboxylating) (EC 2.3.1.41), encoded by SAG0372_RS0110240 and (SAG0372_RS0110215 or SAG0372_RS0107690). MetaNetX MNXR47556.
- 8-methyl-3-oxo-decanoyl-ACP + H+ + NADPH <=> 8-methyl-3-hydroxy-decanoyl-ACP + NADP+ in the cytosol. 8-methyl-3-oxo-decanoyl-ACPNADP+ oxidoreductase (EC 1.1.1.100), encoded by SAG0372_RS0107725 or SAG0372_RS0110220. MetaNetX MNXR27642.
- 8-methyl-3-hydroxy-decanoyl-ACP => 8-methyl-trans-dec-2-enoyl-ACP + H2O in the cytosol. 8-methyl-3-hydroxy-decanoyl-ACP hydro-lyase (EC 4.2.1.59), no gene assigned. MetaNetX MNXR27643.
- 8-methyl-trans-dec-2-enoyl-ACP + H+ + NADH => 8-methyl-decanoyl-ACP + NAD+ in the cytosol. 8-methyl-trans-dec-2-enoyl-ACPNAD+ oxidoreductase (A-specific) (EC 1.3.1.9), no gene assigned. MetaNetX MNXR27709.
- 8-methyl-decanoyl-ACP + H+ + Malonyl-[acyl-carrier protein] => 10-methyl-3-oxo-dodecanoyl-ACP + acyl carrier protein + CO2 in the cytosol. 8-methyl-decanoyl-ACPmalonyl-[acyl-carrier-protein] C-acyltransferase (decarboxylating) (EC 2.3.1.41), encoded by (SAG0372_RS0110215 or SAG0372_RS0107690) and SAG0372_RS0110240. MetaNetX MNXR47557.
- 10-methyl-3-oxo-dodecanoyl-ACP + H+ + NADPH <=> 10-methyl-3-hydroxy-dodecanoyl-ACP + NADP+ in the cytosol. 10-methyl-3-oxo-dodecanoyl-ACPNADP+ oxidoreductase (EC 1.1.1.100), encoded by SAG0372_RS0107725 or SAG0372_RS0110220. MetaNetX MNXR27646.
- 10-methyl-3-hydroxy-dodecanoyl-ACP => 10-methyl-trans-dodec-2-enoyl-ACP + H2O in the cytosol. 10-methyl-3-hydroxy-dodecanoyl-ACP hydro-lyase (EC 4.2.1.59), no gene assigned. MetaNetX MNXR27647.
- 10-methyl-trans-dodec-2-enoyl-ACP + H+ + NADH => 10-methyl-dodecanoyl-ACP + NAD+ in the cytosol. 10-methyl-trans-dodec-2-enoyl-ACPNAD+ oxidoreductase (A-specific) (EC 1.3.1.9), no gene assigned. MetaNetX MNXR27710.
- 10-methyl-dodecanoyl-ACP + H+ + Malonyl-[acyl-carrier protein] => 12-methyl-3-oxo-tetra-decanoyl-ACP + acyl carrier protein + CO2 in the cytosol. 10-methyl-dodecanoyl-ACPmalonyl-[acyl-carrier-protein] C-acyltransferase (decarboxylating) (EC 2.3.1.41), encoded by (SAG0372_RS0107690 or SAG0372_RS0110215) and SAG0372_RS0110240. MetaNetX MNXR47558.
- 12-methyl-3-oxo-tetra-decanoyl-ACP + H+ + NADPH <=> 12-methyl-3-hydroxy-tetra-decanoyl-ACP + NADP+ in the cytosol. 12-methyl-3-oxo-tetra-decanoyl-ACPNADP+ oxidoreductase (EC 1.1.1.100), encoded by SAG0372_RS0107725 or SAG0372_RS0110220. MetaNetX MNXR27650.
- 12-methyl-3-hydroxy-tetra-decanoyl-ACP => 12-methyl-trans-tetra-dec-2-enoyl-ACP + H2O in the cytosol. 12-methyl-3-hydroxy-tetra-decanoyl-ACP hydro-lyase (EC 4.2.1.59), no gene assigned. MetaNetX MNXR27651.
- 12-methyl-trans-tetra-dec-2-enoyl-ACP + H+ + NADH => 12-methyl-tetra-decanoyl-ACP + NAD+ in the cytosol. 12-methyl-trans-tetra-dec-2-enoyl-ACPNAD+ oxidoreductase (A-specific) (EC 1.3.1.9), no gene assigned. MetaNetX MNXR27711.
- 12-methyl-tetra-decanoyl-ACP + H+ + Malonyl-[acyl-carrier protein] => 14-methyl-3-oxo-hexa-decanoyl-ACP + acyl carrier protein + CO2 in the cytosol. 12-methyl-tetra-decanoyl-ACPmalonyl-[acyl-carrier-protein] C-acyltransferase (decarboxylating) (EC 2.3.1.41), encoded by (SAG0372_RS0107690 or SAG0372_RS0110215) and SAG0372_RS0110240. MetaNetX MNXR47559.
- 14-methyl-3-oxo-hexa-decanoyl-ACP + H+ + NADPH <=> 14-methyl-3-hydroxy-hexa-decanoyl-ACP + NADP+ in the cytosol. 14-methyl-3-oxo-hexa-decanoyl-ACPNADP+ oxidoreductase (EC 1.1.1.100), encoded by SAG0372_RS0107725 or SAG0372_RS0110220. MetaNetX MNXR27654.
- 14-methyl-3-hydroxy-hexa-decanoyl-ACP => 14-methyl-trans-hexa-dec-2-enoyl-ACP + H2O in the cytosol. 14-methyl-3-hydroxy-hexa-decanoyl-ACP hydro-lyase (EC 4.2.1.59), no gene assigned. MetaNetX MNXR27655.
- 14-methyl-trans-hexa-dec-2-enoyl-ACP + H+ + NADH => 14-methyl-hexa-decanoyl-ACP + NAD+ in the cytosol. 14-methyl-trans-hexa-dec-2-enoyl-ACPNAD+ oxidoreductase (A-specific) (EC 1.3.1.9), no gene assigned. MetaNetX MNXR27712.
- 4-methyl-pentanoyl-ACP + H+ + Malonyl-[acyl-carrier protein] => 6-methyl-3-oxo-heptanoyl-ACP + acyl carrier protein + CO2 in the cytosol. 4-methyl-pentanoyl-ACPmalonyl-[acyl-carrier-protein] C-acyltransferase (decarboxylating) (EC 2.3.1.41), encoded by (SAG0372_RS0107690 or SAG0372_RS0110215) and SAG0372_RS0110240. MetaNetX MNXR47569.
- 6-methyl-3-oxo-heptanoyl-ACP + H+ + NADPH <=> 6-methyl-3-hydroxy-heptanoyl-ACP + NADP+ in the cytosol. 6-methyl-3-oxo-heptanoyl-ACPNADP+ oxidoreductase (EC 1.1.1.100), encoded by SAG0372_RS0110220 or SAG0372_RS0107725. MetaNetX MNXR27688.
- 6-methyl-heptanoyl-ACP + H+ + Malonyl-[acyl-carrier protein] => 8-methyl-3-oxo-nonanoyl-ACP + acyl carrier protein + CO2 in the cytosol. 6-methyl-heptanoyl-ACPmalonyl-[acyl-carrier-protein] C-acyltransferase (decarboxylating) (EC 2.3.1.41), encoded by SAG0372_RS0110240 and (SAG0372_RS0107690 or SAG0372_RS0110215). MetaNetX MNXR47570.
- 8-methyl-3-oxo-nonanoyl-ACP + H+ + NADPH <=> 8-methyl-3-hydroxy-nonanoyl-ACP + NADP+ in the cytosol. 8-methyl-3-oxo-nonanoyl-ACPNADP+ oxidoreductase (EC 1.1.1.100), encoded by SAG0372_RS0107725 or SAG0372_RS0110220. MetaNetX MNXR27692.
- 8-methyl-nonanoyl-ACP + H+ + Malonyl-[acyl-carrier protein] => 10-methyl-3-oxo-undecanoyl-ACP + acyl carrier protein + CO2 in the cytosol. 8-methyl-nonanoyl-ACPmalonyl-[acyl-carrier-protein] C-acyltransferase (decarboxylating) (EC 2.3.1.41), encoded by SAG0372_RS0110240 and (SAG0372_RS0110215 or SAG0372_RS0107690). MetaNetX MNXR47571.
- 10-methyl-3-oxo-undecanoyl-ACP + H+ + NADPH <=> 10-methyl-3-hydroxy-undecanoyl-ACP + NADP+ in the cytosol. 10-methyl-3-oxo-undecanoyl-ACPNADP+ oxidoreductase (EC 1.1.1.100), encoded by SAG0372_RS0110220 or SAG0372_RS0107725. MetaNetX MNXR27696.
- 2-Methylprop-2-enoyl-CoA + H2O => (S)-3-Hydroxyisobutyryl-CoA in the cytosol. 3-hydroxyacyl-CoA dehydratase (3-hydroxyisobutyryl-CoA) (EC 4.2.1.17), encoded by WP_000667370.1. MetaNetX MNXR32870.
- 2-methylcrotonoyl-CoA(4-) + H2O <=> (2S,3S)-3-hydroxy-2-methylbutanoyl-CoA(4-) in the cytosol. 2-Methylprop-2-enoyl-CoA (2-Methylbut-2-enoyl-CoA) (EC 4.2.1.17), encoded by WP_000667370.1. MetaNetX MNXR1873.
- (2S,3S)-3-hydroxy-2-methylbutanoyl-CoA(4-) + NAD+ <=> 2-methylacetoacetyl-CoA(4-) + H+ + NADH in the cytosol. 3-hydroxyacyl-CoA dehydrogenase (2-Methylacetoacetyl-CoA) (EC 1.1.1.35), encoded by (SAG0372_RS0105085 and unknown gene) or SAG0372_RS0105085. MetaNetX MNXR2909.
- ATP + CoA + tetradecanoate (n-C14:0) => AMP + Diphosphate + Tetradecanoyl-CoA (n-C14:0CoA) in the cytosol. Fatty-Acid- Coenzyme A Ligase (Tetradecanoate) (EC 6.2.1.3), encoded by WP_000894041.1 or SAG0372_RS0108885.
- ATP + CoA + Hexadecanoate (n-C16:0) => AMP + Palmitoyl-CoA (n-C16:0CoA) + Diphosphate in the cytosol. C160 Fatty Acid Activation (EC 6.2.1.3), encoded by WP_000894041.1 or SAG0372_RS0108885.
- ATP + CoA + Hexadecenoate (n-C16:1) <=> AMP + Hexadecenoyl-CoA (n-C16:1CoA) + Diphosphate in the cytosol. Fatty-Acid- Coenzyme A Ligase (Hexadecenoate), encoded by WP_000894041.1 or SAG0372_RS0108885. MetaNetX MNXR99156.
- ATP + CoA + octadecanoate (n-C18:0) => AMP + Diphosphate + Stearoyl-CoA (n-C18:0CoA) in the cytosol. C180 Fatty Acid Activation (EC 6.2.1.3), encoded by SAG0372_RS0108885 or WP_000894041.1.
- ATP + CoA + octadecenoate (n-C18:1) => AMP + Octadecenoyl-CoA (n-C18:1CoA) + Diphosphate in the cytosol. C181 Fatty Acid Activation (EC 6.2.1.3), encoded by WP_000894041.1 or SAG0372_RS0108885.
- ATP + CoA + Fatty acid (Anteiso-C15:0) <=> fa4coa,Anteiso-C15:0 CoA Anteisopentadecanoyl-CoA + AMP + Diphosphate in the cytosol. fatty-acid--CoA ligase (ANTEISO15) (EC 6.2.1.3), encoded by WP_000894041.1 or SAG0372_RS0108885. MetaNetX MNXR27602.
- ATP + CoA + Fatty acid (Anteiso-C17:0) <=> fa12coa,Anteiso-C17:0 CoA Anteisoheptadecanoyl-CoA + AMP + Diphosphate in the cytosol. fatty-acid--CoA ligase (ANTEISO17) (EC 6.2.1.3), encoded by WP_000894041.1 or SAG0372_RS0108885. MetaNetX MNXR27605.
- ATP + CoA + Fatty acid (Iso-C14:0) <=> AMP + fa1coa,Iso-C14:0 CoA Isotetradecanoyl-CoA + Diphosphate in the cytosol. fatty-acid--CoA ligase (ISO14) (EC 6.2.1.3), encoded by SAG0372_RS0108885 or WP_000894041.1. MetaNetX MNXR27601.
- ATP + CoA + Fatty acid (Iso-C15:0) <=> AMP + fa3coa,Iso-C15:0 CoA Isopentadecanoyl-CoA + Diphosphate in the cytosol. fatty-acid--CoA ligase (ISO15) (EC 6.2.1.3), encoded by SAG0372_RS0108885 or WP_000894041.1. MetaNetX MNXR27603.
- ATP + CoA + Fatty acid (iso-C16:0) <=> AMP + fa6coa,Iso-C16:0 CoA Isohexadecanoyl-CoA + Diphosphate in the cytosol. fatty-acid--CoA ligase (ISO16) (EC 6.2.1.3), encoded by SAG0372_RS0108885 or WP_000894041.1. MetaNetX MNXR27604.
- ATP + CoA + Fatty acid (Iso-C17:0) <=> AMP + fa11coa, Iso-C17:0 CoA Isoheptadecanoyl-CoA + Diphosphate in the cytosol. fatty-acid--CoA ligase (ISO17) (EC 6.2.1.3), encoded by SAG0372_RS0108885 or WP_000894041.1. MetaNetX MNXR27606.
- Acetoacetyl-CoA + H+ + NADH <=> (S)-3-hydroxybutanoyl-CoA(4-) + NAD+ in the cytosol. 3-hydroxyacyl-CoA dehydrogenase (acetoacetyl-CoA) (EC 1.1.1.35), encoded by (SAG0372_RS0105085 and unknown gene) or SAG0372_RS0105085. MetaNetX MNXR2899.
- (S)-3-hydroxybutanoyl-CoA(4-) <=> crotonoyl-CoA(4-) + H2O in the cytosol. 3-hydroxyacyl-CoA dehydratase (3-hydroxybutanoyl-CoA) (EC 4.2.1.17), encoded by WP_000667370.1. MetaNetX MNXR1863.
- 3-Oxohexanoyl-CoA + H+ + NADH <=> (S)-3-Hydroxyhexanoyl-CoA + NAD+ in the cytosol. 3-hydroxyacyl-CoA dehydrogenase (3-oxohexanoyl-CoA) (EC 1.1.1.35), encoded by (SAG0372_RS0105085 and unknown gene) or SAG0372_RS0105085. MetaNetX MNXR2901.
- 3-Oxooctanoyl-CoA + H+ + NADH <=> (S)-3-Hydroxyoctanoyl-CoA + NAD+ in the cytosol. 3-hydroxyacyl-CoA dehydrogenase (3-oxooctanoyl-CoA) (EC 1.1.1.35), encoded by (unknown gene and SAG0372_RS0105085) or SAG0372_RS0105085. MetaNetX MNXR2902.
- (S)-3-Hydroxyoctanoyl-CoA <=> H2O + trans-Oct-2-enoyl-CoA in the cytosol. 3-hydroxyacyl-CoA dehydratase (3-hydroxyoctanoyl-CoA) (EC 4.2.1.17), encoded by WP_000667370.1. MetaNetX MNXR1867.
- 3-Oxodecanoyl-CoA + H+ + NADH <=> (S)-3-Hydroxydecanoyl-CoA + NAD+ in the cytosol. 3-hydroxyacyl-CoA dehydrogenase (3-oxodecanoyl-CoA) (EC 1.1.1.35), encoded by (unknown gene and SAG0372_RS0105085) or SAG0372_RS0105085. MetaNetX MNXR2903.
- (S)-3-Hydroxydecanoyl-CoA <=> trans-Dec-2-enoyl-CoA + H2O in the cytosol. 3-hydroxyacyl-CoA dehydratase (3-hydroxydecanoyl-CoA) (EC 4.2.1.17), encoded by WP_000667370.1. MetaNetX MNXR1868.
- 3-Oxododecanoyl-CoA + H+ + NADH <=> (S)-3-Hydroxydodecanoyl-CoA + NAD+ in the cytosol. 3-hydroxyacyl-CoA dehydrogenase (3-oxododecanoyl-CoA) (EC 1.1.1.35), encoded by (unknown gene and SAG0372_RS0105085) or SAG0372_RS0105085. MetaNetX MNXR2904.
- (S)-3-Hydroxydodecanoyl-CoA <=> trans-Dodec-2-enoyl-CoA + H2O in the cytosol. 3-hydroxyacyl-CoA dehydratase (3-hydroxydodecanoyl-CoA) (EC 4.2.1.17), encoded by WP_000667370.1. MetaNetX MNXR1869.
- 3-Oxotetradecanoyl-CoA + H+ + NADH <=> (S)-3-Hydroxytetradecanoyl-CoA + NAD+ in the cytosol. 3-hydroxyacyl-CoA dehydrogenase (3-oxotetradecanoyl-CoA) (EC 1.1.1.35), encoded by (unknown gene and SAG0372_RS0105085) or SAG0372_RS0105085. MetaNetX MNXR2905.
- (S)-3-Hydroxytetradecanoyl-CoA <=> H2O + trans-Tetradec-2-enoyl-CoA in the cytosol. 3-hydroxyacyl-CoA dehydratase (3-hydroxytetradecanoyl-CoA) (EC 4.2.1.17), encoded by WP_000667370.1. MetaNetX MNXR1870.
- 3-oxopalmitoyl-CoA(4-) + H+ + NADH <=> (S)-3-Hydroxyhexadecanoyl-CoA + NAD+ in the cytosol. 3-hydroxyacyl-CoA dehydrogenase (3-oxohexadecanoyl-CoA) (EC 1.1.1.35), encoded by (SAG0372_RS0105085 and unknown gene) or SAG0372_RS0105085. MetaNetX MNXR2906.
- (S)-3-Hydroxyhexadecanoyl-CoA <=> H2O + trans-Hexadec-2-enoyl-CoA in the cytosol. 3-hydroxyacyl-CoA dehydratase (3-hydroxyhexadecanoyl-CoA) (EC 4.2.1.17), encoded by WP_000667370.1. MetaNetX MNXR1871.
- (3S)-3-Hydroxyadipyl-CoA + NAD+ => H+ + NADH + 3-Oxoadipyl-CoA in the cytosol. 3-hydroxyadipyl-CoA dehydrogenase (NADH) (EC 1.1.1.35), encoded by (SAG0372_RS0105085 and unknown gene) or SAG0372_RS0105085. MetaNetX MNXR60328.
- Acetyl-ACP + H+ + Malonyl-[acyl-carrier protein] => acyl carrier protein + Acetoacetyl-ACP + CO2 in the cytosol. beta-ketoacyl-ACP synthase (EC 2.3.1.41), encoded by (SAG0372_RS0107690 or SAG0372_RS0110215) and SAG0372_RS0110240. MetaNetX MNXR83172.
- Acetoacetyl-ACP + H+ + NADPH <=> (3R)-3-Hydroxyacyl-[acyl-carrier protein] + NADP+ in the cytosol. 3-oxoacyl-[acyl-carrier-protein] reductase (n-C4:0) (EC 1.1.1.100), encoded by SAG0372_RS0110220 or SAG0372_RS0107725. MetaNetX MNXR74285.
- (3R)-3-Hydroxyacyl-[acyl-carrier protein] => But-2-enoyl-[acyl-carrier protein] + H2O in the cytosol. 3-hydroxyacyl-[acyl-carrier-protein] dehydratase (n-C4:0) (EC 4.2.1.59), no gene assigned. MetaNetX MNXR71008.
- But-2-enoyl-[acyl-carrier protein] + H+ + NADH => Butyryl-ACP (n-C4:0ACP) + NAD+ in the cytosol. enoyl-[acyl-carrier-protein] reductase (NADH) (n-C4:0) (EC 1.3.1.9), no gene assigned.
- Butyryl-ACP (n-C4:0ACP) + H+ + Malonyl-[acyl-carrier protein] => 3-Oxohexanoyl-[acyl-carrier protein] + acyl carrier protein + CO2 in the cytosol. 3-oxoacyl-[acyl-carrier-protein] synthase (n-C6:0) (EC 2.3.1.41), encoded by SAG0372_RS0110240 and (SAG0372_RS0107690 or SAG0372_RS0110215). MetaNetX MNXR81385.
- 3-Oxohexanoyl-[acyl-carrier protein] + H+ + NADPH <=> (R)-3-Hydroxyhexanoyl-[acyl-carrier protein] + NADP+ in the cytosol. 3-oxoacyl-[acyl-carrier-protein] reductase (n-C6:0) (EC 1.1.1.100), encoded by SAG0372_RS0110220 or SAG0372_RS0107725. MetaNetX MNXR68190.
- (R)-3-Hydroxyhexanoyl-[acyl-carrier protein] => H2O + trans-Hex-2-enoyl-[acyl-carrier protein] in the cytosol. 3-hydroxyacyl-[acyl-carrier-protein] dehydratase (n-C6:0) (EC 4.2.1.59), no gene assigned. MetaNetX MNXR68177.
- H+ + NADH + trans-Hex-2-enoyl-[acyl-carrier protein] => Hexanoyl-ACP (n-C6:0ACP) + NAD+ in the cytosol. enoyl-[acyl-carrier-protein] reductase (NADH) (n-C6:0) (EC 1.3.1.9), no gene assigned. MetaNetX MNXR68780.
- H+ + Hexanoyl-ACP (n-C6:0ACP) + Malonyl-[acyl-carrier protein] => 3-Oxooctanoyl-[acyl-carrier protein] + acyl carrier protein + CO2 in the cytosol. 3-oxoacyl-[acyl-carrier-protein] synthase (n-C8:0) (EC 2.3.1.41), encoded by SAG0372_RS0110240 and (SAG0372_RS0110215 or SAG0372_RS0107690). MetaNetX MNXR81386.
- 3-Oxooctanoyl-[acyl-carrier protein] + H+ + NADPH <=> (R)-3-Hydroxyoctanoyl-[acyl-carrier protein] + NADP+ in the cytosol. 3-oxoacyl-[acyl-carrier-protein] reductase (n-C8:0) (EC 1.1.1.100), encoded by SAG0372_RS0110220 or SAG0372_RS0107725. MetaNetX MNXR68191.
- (R)-3-Hydroxyoctanoyl-[acyl-carrier protein] => H2O + trans-Oct-2-enoyl-[acyl-carrier protein] in the cytosol. 3-hydroxyacyl-[acyl-carrier-protein] dehydratase (n-C8:0) (EC 4.2.1.59), no gene assigned. MetaNetX MNXR68178.
- H+ + NADH + trans-Oct-2-enoyl-[acyl-carrier protein] => NAD+ + Octanoyl-ACP (n-C8:0ACP) in the cytosol. enoyl-[acyl-carrier-protein] reductase (NADH) (n-C8:0) (EC 1.3.1.9), no gene assigned. MetaNetX MNXR68782.
- H+ + Malonyl-[acyl-carrier protein] + Octanoyl-ACP (n-C8:0ACP) => 3-Oxodecanoyl-[acyl-carrier protein] + acyl carrier protein + CO2 in the cytosol. 3-oxoacyl-[acyl-carrier-protein] synthase (n-C10:0) (EC 2.3.1.41), encoded by (SAG0372_RS0107690 or SAG0372_RS0110215) and SAG0372_RS0110240. MetaNetX MNXR81380.
- 3-Oxodecanoyl-[acyl-carrier protein] + H+ + NADPH <=> (R)-3-Hydroxydecanoyl-[acyl-carrier protein] + NADP+ in the cytosol. 3-oxoacyl-[acyl-carrier-protein] reductase (n-C10:0) (EC 1.1.1.100), encoded by SAG0372_RS0107725 or SAG0372_RS0110220. MetaNetX MNXR68183.
- (R)-3-Hydroxydecanoyl-[acyl-carrier protein] => H2O + trans-Dec-2-enoyl-[acyl-carrier protein] in the cytosol. 3-hydroxyacyl-[acyl-carrier-protein] dehydratase (n-C10:0) (EC 4.2.1.59), no gene assigned. MetaNetX MNXR68167.
- H+ + NADH + trans-Dec-2-enoyl-[acyl-carrier protein] => Decanoyl-ACP (n-C10:0ACP) + NAD+ in the cytosol. enoyl-[acyl-carrier-protein] reductase (NADH) (n-C10:0) (EC 1.3.1.9), no gene assigned. MetaNetX MNXR68768.
- Decanoyl-ACP (n-C10:0ACP) + H+ + Malonyl-[acyl-carrier protein] => 3-Oxododecanoyl-[acyl-carrier protein] + acyl carrier protein + CO2 in the cytosol. 3-oxoacyl-[acyl-carrier-protein] synthase (n-C12:0) (EC 2.3.1.41), encoded by (SAG0372_RS0110215 or SAG0372_RS0107690) and SAG0372_RS0110240. MetaNetX MNXR81381.
- 3-Oxododecanoyl-[acyl-carrier protein] + H+ + NADPH <=> (R)-3-Hydroxydodecanoyl-[acyl-carrier protein] + NADP+ in the cytosol. 3-oxoacyl-[acyl-carrier-protein] reductase (n-C12:0) (EC 1.1.1.100), encoded by SAG0372_RS0110220 or SAG0372_RS0107725. MetaNetX MNXR68184.
- (R)-3-Hydroxydodecanoyl-[acyl-carrier protein] => H2O + trans-Dodec-2-enoyl-[acyl-carrier protein] in the cytosol. 3-hydroxyacyl-[acyl-carrier-protein] dehydratase (n-C12:0) (EC 4.2.1.59), no gene assigned. MetaNetX MNXR68168.
- H+ + NADH + trans-Dodec-2-enoyl-[acyl-carrier protein] => Dodecanoyl-ACP (n-C12:0ACP) + NAD+ in the cytosol. enoyl-[acyl-carrier-protein] reductase (NADH) (n-C12:0) (EC 1.3.1.9), no gene assigned. MetaNetX MNXR68770.
- Dodecanoyl-ACP (n-C12:0ACP) + H+ + Malonyl-[acyl-carrier protein] => 3-Oxotetradecanoyl-[acyl-carrier protein] + acyl carrier protein + CO2 in the cytosol. 3-oxoacyl-[acyl-carrier-protein] synthase (n-C14:0) (EC 2.3.1.41), encoded by SAG0372_RS0110240 and (SAG0372_RS0110215 or SAG0372_RS0107690). MetaNetX MNXR81382.
- 3-Oxotetradecanoyl-[acyl-carrier protein] + H+ + NADPH <=> (R)-3-Hydroxytetradecanoyl-[acyl-carrier protein] + NADP+ in the cytosol. 3-oxoacyl-[acyl-carrier-protein] reductase (n-C14:0) (EC 1.1.1.100), encoded by SAG0372_RS0110220 or SAG0372_RS0107725. MetaNetX MNXR68185.
- (R)-3-Hydroxytetradecanoyl-[acyl-carrier protein] => H2O + trans-Tetradec-2-enoyl-[acyl-carrier protein] in the cytosol. 3-hydroxyacyl-[acyl-carrier-protein] dehydratase (n-C14:0) (EC 4.2.1.59), no gene assigned. MetaNetX MNXR68170.
- H+ + NADH + trans-Tetradec-2-enoyl-[acyl-carrier protein] => Myristoyl-ACP (n-C14:0ACP) + NAD+ in the cytosol. enoyl-[acyl-carrier-protein] reductase (NADH) (n-C14:0) (EC 1.3.1.9), no gene assigned. MetaNetX MNXR68773.
- H+ + Malonyl-[acyl-carrier protein] + Myristoyl-ACP (n-C14:0ACP) => 3-Oxohexadecanoyl-[acyl-carrier protein] + acyl carrier protein + CO2 in the cytosol. 3-oxoacyl-[acyl-carrier-protein] synthase (n-C16:0) (EC 2.3.1.41), encoded by (SAG0372_RS0107690 or SAG0372_RS0110215) and SAG0372_RS0110240. MetaNetX MNXR81383.
- 3-Oxohexadecanoyl-[acyl-carrier protein] + H+ + NADPH <=> R-3-hydroxypalmitoyl-[acyl-carrier protein] + NADP+ in the cytosol. 3-oxoacyl-[acyl-carrier-protein] reductase (n-C16:0) (EC 1.1.1.100), encoded by SAG0372_RS0107725 or SAG0372_RS0110220. MetaNetX MNXR68186.
- R-3-hydroxypalmitoyl-[acyl-carrier protein] => H2O + trans-Hexadec-2-enoyl-[acyl-carrier protein] in the cytosol. 3-hydroxyacyl-[acyl-carrier-protein] dehydratase (n-C16:0) (EC 4.2.1.59), no gene assigned. MetaNetX MNXR68172.
- H+ + NADH + trans-Hexadec-2-enoyl-[acyl-carrier protein] => NAD+ + Palmitoyl-ACP (n-C16:0ACP) in the cytosol. enoyl-[acyl-carrier-protein] reductase (NADH) (n-C16:0) (EC 1.3.1.9), no gene assigned. MetaNetX MNXR74372.
- H+ + Malonyl-[acyl-carrier protein] + Palmitoyl-ACP (n-C16:0ACP) => 3-Oxooctadecanoyl-[acyl-carrier protein] + acyl carrier protein + CO2 in the cytosol. 3-oxoacyl-[acyl-carrier-protein] synthase (n-C18:0) (EC 2.3.1.41), encoded by (SAG0372_RS0110215 or SAG0372_RS0107690) and SAG0372_RS0110240. MetaNetX MNXR79893.
- 3-Oxooctadecanoyl-[acyl-carrier protein] + H+ + NADPH <=> (R)-3-Hydroxyoctadecanoyl-[acyl-carrier protein] + NADP+ in the cytosol. 3-oxoacyl-[acyl-carrier-protein] reductase (n-C18:0) (EC 1.1.1.100), encoded by SAG0372_RS0110220 or SAG0372_RS0107725. MetaNetX MNXR27735.
- (R)-3-Hydroxyoctadecanoyl-[acyl-carrier protein] => H2O + trans-octadec-2-enoyl-[acyl-carrier protein] in the cytosol. 3-hydroxyacyl-[acyl-carrier-protein] dehydratase (n-C18:0) (EC 4.2.1.59), no gene assigned. MetaNetX MNXR27736.
- H+ + NADH + trans-octadec-2-enoyl-[acyl-carrier protein] => NAD+ + Octadecanoyl-ACP (n-C18:0ACP) in the cytosol. enoyl-[acyl-carrier-protein] reductase (NADH) (n-C18:0) (EC 1.3.1.9), no gene assigned. MetaNetX MNXR27738.